312175.13 (emmamglass/PATHGENN): Limonene and pinene degradation
Organism: Leptospira interrogans serovar Bataviae
3 reactions and 5 genes.
The model file names no subsystems; reactions are grouped by the subsystem or pathway that their identifiers have in BiGG, VMH, KEGG or MetaCyc, so a group may be only a fragment of its pathway.
Identifiers like sld:T261_0279 are KEGG genes, often of other species, which seem to stand in for this genome's matching genes.

1. Aldehyde:NAD+ oxidoreductase, EC 1.2.1.3
   Perillaldehyde + H2O + NAD ⇌ Perillic acid + NADH + 2 H+  (cytosol)
   Genes: sld:T261_0279 or lil:LA_0869

2. cis-2-Methyl-5-isopropylhexa-2,5-dienoyl-CoA hydro-lyase, EC 4.2.1.17
   cis-2-Methyl-5-isopropylhexa-2,5-dienoyl-CoA + H2O ⇌ 3-Hydroxy-2,6-dimethyl-5-methylene-heptanoyl-CoA  (cytosol)
   Genes: lis:LIL_10573 or lie:LIF_A2699 or lil:LA_1032

3. trans-2-Methyl-5-isopropylhexa-2,5-dienoyl-CoA hydro-lyase, EC 4.2.1.17
   trans-2-Methyl-5-isopropylhexa-2,5-dienoyl-CoA + H2O ⇌ 3-Hydroxy-2,6-dimethyl-5-methylene-heptanoyl-CoA  (cytosol)
   Genes: lis:LIL_10573 or lie:LIF_A2699 or lil:LA_1032

Genes: sld:T261_0279, lil:LA_0869, lis:LIL_10573, lie:LIF_A2699, lil:LA_1032